m-cresol degradation in an organism or community that the file does not name
Subsystem of GCA_036503815.1 (dienerlab/2026_strain_course), a genome-scale metabolic model of an organism or community that the file does not name. It holds 9 reactions and 14 genes.

reaction | equation | compartment | EC | gene rule | PMID
4-Hydroxybenzaldehyde:NADP+ oxidoreductase | H2O + NADP + p-Hydroxybenzaldehyde <=> 2 H+ + NADPH + 4-Hydroxybenzoate | cytosol | 1.2.1.96 | AP027764_1_1132 or AP027764_1_131 or AP027764_1_2346 or AP027764_1_2454 or AP027764_1_2478 or AP027764_1_2542 or AP027764_1_3505 | -
3-hydroxybenzoate,NADH:oxygen oxidoreductase (6-hydroxylating) | H+ + O2 + NADH + 3-Hydroxybenzoate => H2O + NAD + Gentisate | cytosol | 1.14.13.24 | AP027764_1_1656 | -
Phenylethylalcohol:NAD+ oxidoreductase | NAD + 2-phenylethanol <=> H+ + NADH + alpha-Tolualdehyde | cytosol | 1.1.1.1 | AP027764_1_130 or AP027764_1_1364 or AP027764_1_2397 or AP027764_1_2605 or AP027764_1_3455 or AP027764_1_988 | -
4-Hydroxyphenylethanol:NAD+ oxidoreductase | NAD + Tyrosol <=> H+ + NADH + 4-Hydroxyphenylacetaldehyde | cytosol | 1.1.1.1 | AP027764_1_130 or AP027764_1_1364 or AP027764_1_2397 or AP027764_1_2605 or AP027764_1_3455 or AP027764_1_988 | -
p-Methylbenzaldehyde:NADP+ oxidoreductase | H2O + NADP + p-Tolualdehyde <=> 2 H+ + NADPH + Toluate | cytosol | 1.2.1.28 | AP027764_1_2478 | -
Benzaldehyde dehydrogenase | H2O + NAD + p-Tolualdehyde <=> 2 H+ + NADH + Toluate | cytosol | 1.2.1.28 | AP027764_1_2478 | -
rxn03934 | H2O + NADP + o-Tolualdehyde <=> 2 H+ + NADPH + o-Toluate | cytosol | 1.2.1.28 | AP027764_1_2478 | -
rxn03935 | H2O + NADP + m-Tolualdehyde <=> 2 H+ + NADPH + m-toluate | cytosol | 1.2.1.28 | AP027764_1_2478 | -
Benzaldehyde dehydrogenase | H2O + NAD + m-Tolualdehyde <=> 2 H+ + NADH + m-toluate | cytosol | 1.2.1.28 | AP027764_1_2478 | -